Butanoate metabolism in Chamaesiphon minutus PCC 6605
Subsystem of Path2Models BMID000000142669, a genome-scale metabolic model of Chamaesiphon minutus PCC 6605. It holds 6 reactions and 11 genes.
The model assigns no subsystems; reactions are grouped by the KEGG pathway of their KEGG reaction, so a group may be only a fragment of its pathway. Arrows are two-way because the pipeline did not curate directions.

1. Succinate-semialdehyde:NAD+ oxidoreductase, EC 1.2.1.16, 1.2.1.24
   2 H(+) + NADH(2-) + succinate(2-) <=> 4-oxobutanoate + H2O + NAD(+)  (intracellular)
   Genes: Cha6605_0682

2. Succinate-semialdehyde:NADP+ oxidoreductase, EC 1.2.1.16, 1.2.1.79
   2 H(+) + succinate(2-) + NADPH <=> 4-oxobutanoate + H2O + NADP(+)  (intracellular)
   Genes: Cha6605_0682

3. Succinate:ubiquinone oxidoreductase, EC 1.3.5.1
   succinate(2-) + Ubiquinone <=> Ubiquinol + fumarate(2-)  (intracellular)
   Genes: Cha6605_4666 or Cha6605_4667 or Cha6605_4668

4. pyruvate:pyruvate acetaldehydetransferase (decarboxylating), EC 2.2.1.6, 4.1.3.18
   H(+) + 2 pyruvate <=> CO(2) + 2-acetyllactate  (intracellular)
   Genes: Cha6605_0649 or Cha6605_0680 or Cha6605_0776

5. pyruvate:ferredoxin 2-oxidoreductase (CoA-acetylating), EC 1.2.7.-, 1.2.7.1
   H(+) + CO(2) + reduced ferredoxin + acetyl-CoA(4-) <=> CoA + oxidized ferredoxin + pyruvate  (intracellular)
   Genes: Cha6605_3070 or Cha6605_3355 or Cha6605_3966 or Cha6605_5068

6. Acetyl-CoA:formate C-acetyltransferase, EC 1.97.1.4, 2.3.1.54
   CoA + pyruvate <=> acetyl-CoA(4-) + formate  (intracellular)
   Genes: Cha6605_3070 or Cha6605_3355 or Cha6605_3966 or Cha6605_5068

Genes: Cha6605_0682, Cha6605_0649, Cha6605_0680, Cha6605_0776, Cha6605_3070, Cha6605_3355, Cha6605_3966, Cha6605_5068, Cha6605_4666, Cha6605_4667, Cha6605_4668